AGORA2 Helicobacter pylori PeCan18: Galactose metabolism
Organism: Helicobacter pylori PeCan18
4 reactions and 9 genes.
Reactions are grouped by the subsystem they have in other AGORA2 strains.

1. 2-dehydro-3-deoxy-6-phosphogalactonate aldolase, EC 4.1.2.21
   2-Dehydro-3-deoxy-D-galactonate 6-phosphate ⇌ Glyceraldehyde 3-phosphate + Pyruvate  (cytoplasm)
   Genes: HPPC18_RS07000 or WP_000856996.1 or HPPC18_RS03920 or WP_000688905.1

2. UTP-Glucose-1-Phosphate Uridylyltransferase, EC 2.7.7.9
   D-Glucose 1-phosphate + H+ + UTP ⇌ Diphosphate + UDPglucose  (cytoplasm)
   Genes: HPPC18_RS03100 or WP_000591477.1

3. UDPglucose 4-Epimerase, EC 5.1.3.2
   UDPglucose ⇌ UDP-D-galactose(2-)  (cytoplasm)
   Genes: HPPC18_RS05345 or WP_001186062.1

4. 1,4-Lactone hydroxyacylhydrolase
   1,4-Lactone + H2O ⇌ 4-Hydroxyacid + H+  (cytoplasm)
   Genes: WP_000173924.1